One subsystem of AGORA2 Streptococcus agalactiae PR06, a genome-scale metabolic model of Streptococcus agalactiae PR06, version 2.01: 7 reactions and 1 gene.

1. Ferrochelatase, Cytosol
   Fe2+ + Protoporphyrin => 2 proton + Protoheme  (cytosol)

2. glutamate-1-semialdehyde aminotransferase, EC 5.4.3.8
   L-Glutamate 1-semialdehyde <=> 5-Amino-4-oxopentanoate  (cytosol)

3. Porphobilinogen Synthase, EC 4.2.1.24
   2 5-Amino-4-oxopentanoate => 2 Water + proton + Porphobilinogen  (cytosol)

4. Hydroxymethylbilane Synthase, EC 2.5.1.61, 4.3.1.8
   Water + 4 Porphobilinogen => Hydroxymethylbilane + 4 Ammonium  (cytosol)

5. Uroporphyrinogen-Iii Synthase, EC 4.2.1.75
   Hydroxymethylbilane => Water + Uroporphyrinogen III  (cytosol)

6. Uroporphyrinogen Decarboxylase (Uroporphyrinogen Iii), EC 4.1.1.37
   4 proton + Uroporphyrinogen III => 4 Carbon dioxide + Coproporphyrinogen III  (cytosol)

7. Coproporphyrinogen Oxidase (O2 Required), EC 1.3.3.3
   Coproporphyrinogen III + 2 proton + O2 => 2 Carbon dioxide + 2 Water + Protoporphyrinogen IX  (cytosol)
   Genes: G423_RS0110165

Subsystem: Heme synthesis